Nitrosococcus oceani ATCC 19707 (ModelSEED/ProjectNotebooks): Reactions with no subsystem (part 2 of 2)
Organism: Nitrosococcus oceani ATCC 19707
355 reactions and 224 genes.

175. 9-methyl-decanoyl-ACP:malonyl-[acyl-carrier-protein] C-acyltransferase (decarboxylating), EC 2.3.1.0
   Malonyl-acyl-carrierprotein- + 9-methyl-decanoyl-ACP + H+ → ACP + 11-methyl-3-oxo-dodecanoyl-ACP + CO2  (cytosol)
   Genes: peg_2625 and peg_2629

176. 11-methyl-3-oxo-dodecanoyl-ACP:NADP+ oxidoreductase, EC 1.1.1.0
   11-methyl-3-oxo-dodecanoyl-ACP + H+ + NADPH ⇌ 11-methyl-3-hydroxy-dodecanoyl-ACP + NADP  (cytosol)
   Genes: peg_2627

177. 11-methyl-3-hydroxy-dodecanoyl-ACP hydro-lyase, EC 4.2.1.0
   11-methyl-3-hydroxy-dodecanoyl-ACP ⇌ H2O + 11-methyl-trans-dodec-2-enoyl-ACP  (cytosol)
   Genes: peg_493

178. 11-methyl-trans-dodec-2-enoyl-ACP:NAD+ oxidoreductase (A-specific), EC 1.3.1.0
   NADH + 11-methyl-trans-dodec-2-enoyl-ACP + H+ → NAD + 11-methyl-dodecanoyl-ACP  (cytosol)
   Genes: peg_2972

179. 11-methyl-dodecanoyl-ACP:malonyl-[acyl-carrier-protein] C-acyltransferase (decarboxylating), EC 2.3.1.0
   Malonyl-acyl-carrierprotein- + 11-methyl-dodecanoyl-ACP + H+ → ACP + 13-methyl-3-oxo-tetra-decanoyl-ACP + CO2  (cytosol)
   Genes: peg_2625 and peg_2629

180. 13-methyl-3-oxo-tetra-decanoyl-ACP:NADP+ oxidoreductase, EC 1.1.1.0
   13-methyl-3-oxo-tetra-decanoyl-ACP + H+ + NADPH ⇌ 13-methyl-3-hydroxy-tetra-decanoyl-ACP + NADP  (cytosol)
   Genes: peg_2627

181. 13-methyl-3-hydroxy-tetra-decanoyl-ACP hydro-lyase, EC 4.2.1.0
   13-methyl-3-hydroxy-tetra-decanoyl-ACP ⇌ H2O + 13-methyl-trans-tetra-dec-2-enoyl-ACP  (cytosol)
   Genes: peg_493

182. 13-methyl-trans-tetra-dec-2-enoyl-ACP:NAD+ oxidoreductase (A-specific), EC 1.3.1.0
   NADH + 13-methyl-trans-tetra-dec-2-enoyl-ACP + H+ → NAD + 13-methyl-tetra-decanoyl-ACP  (cytosol)
   Genes: peg_2972

183. 13-methyl-tetra-decanoyl-ACP:malonyl-[acyl-carrier-protein] C-acyltransferase (decarboxylating), EC 2.3.1.0
   Malonyl-acyl-carrierprotein- + 13-methyl-tetra-decanoyl-ACP + H+ → ACP + 15-methyl-3-oxo-hexa-decanoyl-ACP + CO2  (cytosol)
   Genes: peg_2625 and peg_2629

184. 15-methyl-3-oxo-hexa-decanoyl-ACP:NADP+ oxidoreductase, EC 1.1.1.0
   15-methyl-3-oxo-hexa-decanoyl-ACP + H+ + NADPH ⇌ 15-methyl-3-hydroxy-hexa-decanoyl-ACP + NADP  (cytosol)
   Genes: peg_2627

185. 15-methyl-3-hydroxy-hexa-decanoyl-ACP hydro-lyase, EC 4.2.1.0
   15-methyl-3-hydroxy-hexa-decanoyl-ACP ⇌ 15-methyl-trans-hexa-dec-2-enoyl-ACP + H2O  (cytosol)
   Genes: peg_493

186. 15-methyl-trans-hexa-dec-2-enoyl-ACP:NAD+ oxidoreductase (A-specific), EC 1.3.1.0
   NADH + 15-methyl-trans-hexa-dec-2-enoyl-ACP + H+ → NAD + 15-methyl-hexa-decanoyl-ACP  (cytosol)
   Genes: peg_2972

187. 4-methyl-3-oxo-hexanoyl-ACP:NADP+ oxidoreductase, EC 1.1.1.0
   4-methyl-3-oxo-hexanoyl-ACP + H+ + NADPH ⇌ 4-methyl-3-hydroxy-hexanoyl-ACP + NADP  (cytosol)
   Genes: peg_2627

188. 4-methyl-3-hydroxy-hexanoyl-ACP hydro-lyase, EC 4.2.1.0
   4-methyl-3-hydroxy-hexanoyl-ACP ⇌ 4-methyl-trans-hex-2-enoyl-ACP + H2O  (cytosol)
   Genes: peg_493

189. 4-methyl-trans-hex-2-enoyl-ACP:NAD+ oxidoreductase (A-specific), EC 1.3.1.0
   NADH + 4-methyl-trans-hex-2-enoyl-ACP + H+ → 4-methyl-hexanoyl-ACP + NAD  (cytosol)
   Genes: peg_2972

190. 4-methyl-hexanoyl-ACP:malonyl-[acyl-carrier-protein] C-acyltransferase (decarboxylating), EC 2.3.1.0
   4-methyl-hexanoyl-ACP + Malonyl-acyl-carrierprotein- + H+ → ACP + 6-methyl-3-oxo-octanoyl-ACP + CO2  (cytosol)
   Genes: peg_2625 and peg_2629

191. 6-methyl-3-oxo-octanoyl-ACP:NADP+ oxidoreductase, EC 1.1.1.0
   H+ + 6-methyl-3-oxo-octanoyl-ACP + NADPH ⇌ 6-methyl-3-hydroxy-octanoyl-ACP + NADP  (cytosol)
   Genes: peg_2627

192. 6-methyl-3-hydroxy-octanoyl-ACP hydro-lyase, EC 4.2.1.0
   6-methyl-3-hydroxy-octanoyl-ACP ⇌ H2O + 6-methyl-trans-oct-2-enoyl-ACP  (cytosol)
   Genes: peg_493

193. 6-methyl-trans-oct-2-enoyl-ACP:NAD+ oxidoreductase (A-specific), EC 1.3.1.0
   NADH + 6-methyl-trans-oct-2-enoyl-ACP + H+ → NAD + 6-methyl-octanoyl-ACP  (cytosol)
   Genes: peg_2972

194. 6-methyl-octanoyl-ACP:malonyl-[acyl-carrier-protein] C-acyltransferase (decarboxylating), EC 2.3.1.0
   Malonyl-acyl-carrierprotein- + H+ + 6-methyl-octanoyl-ACP → ACP + 8-methyl-3-oxo-decanoyl-ACP + CO2  (cytosol)
   Genes: peg_2625 and peg_2629

195. 8-methyl-3-oxo-decanoyl-ACP:NADP+ oxidoreductase, EC 1.1.1.0
   H+ + 8-methyl-3-oxo-decanoyl-ACP + NADPH ⇌ 8-methyl-3-hydroxy-decanoyl-ACP + NADP  (cytosol)
   Genes: peg_2627

196. 8-methyl-3-hydroxy-decanoyl-ACP hydro-lyase, EC 4.2.1.0
   8-methyl-3-hydroxy-decanoyl-ACP ⇌ 8-methyl-trans-dec-2-enoyl-ACP + H2O  (cytosol)
   Genes: peg_493

197. 8-methyl-trans-dec-2-enoyl-ACP:NAD+ oxidoreductase (A-specific), EC 1.3.1.0
   NADH + 8-methyl-trans-dec-2-enoyl-ACP + H+ → NAD + 8-methyl-decanoyl-ACP  (cytosol)
   Genes: peg_2972

198. 8-methyl-decanoyl-ACP:malonyl-[acyl-carrier-protein] C-acyltransferase (decarboxylating), EC 2.3.1.0
   Malonyl-acyl-carrierprotein- + H+ + 8-methyl-decanoyl-ACP → ACP + 10-methyl-3-oxo-dodecanoyl-ACP + CO2  (cytosol)
   Genes: peg_2625 and peg_2629

199. 10-methyl-3-oxo-dodecanoyl-ACP:NADP+ oxidoreductase, EC 1.1.1.0
   10-methyl-3-oxo-dodecanoyl-ACP + H+ + NADPH ⇌ 10-methyl-3-hydroxy-dodecanoyl-ACP + NADP  (cytosol)
   Genes: peg_2627

200. 10-methyl-3-hydroxy-dodecanoyl-ACP hydro-lyase, EC 4.2.1.0
   10-methyl-3-hydroxy-dodecanoyl-ACP ⇌ 10-methyl-trans-dodec-2-enoyl-ACP + H2O  (cytosol)
   Genes: peg_493

201. 10-methyl-trans-dodec-2-enoyl-ACP:NAD+ oxidoreductase (A-specific), EC 1.3.1.0
   NADH + 10-methyl-trans-dodec-2-enoyl-ACP + H+ → 10-methyl-dodecanoyl-ACP + NAD  (cytosol)
   Genes: peg_2972

202. 10-methyl-dodecanoyl-ACP:malonyl-[acyl-carrier-protein] C-acyltransferase (decarboxylating), EC 2.3.1.0
   10-methyl-dodecanoyl-ACP + Malonyl-acyl-carrierprotein- + H+ → ACP + 12-methyl-3-oxo-tetra-decanoyl-ACP + CO2  (cytosol)
   Genes: peg_2625 and peg_2629

203. 12-methyl-3-oxo-tetra-decanoyl-ACP:NADP+ oxidoreductase, EC 1.1.1.0
   H+ + 12-methyl-3-oxo-tetra-decanoyl-ACP + NADPH ⇌ 12-methyl-3-hydroxy-tetra-decanoyl-ACP + NADP  (cytosol)
   Genes: peg_2627

204. 12-methyl-3-hydroxy-tetra-decanoyl-ACP hydro-lyase, EC 4.2.1.0
   12-methyl-3-hydroxy-tetra-decanoyl-ACP ⇌ H2O + 12-methyl-trans-tetra-dec-2-enoyl-ACP  (cytosol)
   Genes: peg_493

205. 12-methyl-trans-tetra-dec-2-enoyl-ACP:NAD+ oxidoreductase (A-specific), EC 1.3.1.0
   NADH + 12-methyl-trans-tetra-dec-2-enoyl-ACP + H+ → NAD + 12-methyl-tetra-decanoyl-ACP  (cytosol)
   Genes: peg_2972

206. 12-methyl-tetra-decanoyl-ACP:malonyl-[acyl-carrier-protein] C-acyltransferase (decarboxylating), EC 2.3.1.0
   Malonyl-acyl-carrierprotein- + 12-methyl-tetra-decanoyl-ACP + H+ → ACP + 14-methyl-3-oxo-hexa-decanoyl-ACP + CO2  (cytosol)
   Genes: peg_2625 and peg_2629

207. 14-methyl-3-oxo-hexa-decanoyl-ACP:NADP+ oxidoreductase, EC 1.1.1.0
   H+ + 14-methyl-3-oxo-hexa-decanoyl-ACP + NADPH ⇌ 14-methyl-3-hydroxy-hexa-decanoyl-ACP + NADP  (cytosol)
   Genes: peg_2627

208. 14-methyl-3-hydroxy-hexa-decanoyl-ACP hydro-lyase, EC 4.2.1.0
   14-methyl-3-hydroxy-hexa-decanoyl-ACP ⇌ 14-methyl-trans-hexa-dec-2-enoyl-ACP + H2O  (cytosol)
   Genes: peg_493

209. 14-methyl-trans-hexa-dec-2-enoyl-ACP:NAD+ oxidoreductase (A-specific), EC 1.3.1.0
   NADH + 14-methyl-trans-hexa-dec-2-enoyl-ACP + H+ → NAD + 14-methyl-hexa-decanoyl-ACP  (cytosol)
   Genes: peg_2972

210. 1-octadecanoyl-sn-glycerol 3-phosphate O-acyltransferase (n-C18:0), EC 2.3.1.51
   1-octadecanoyl-sn-glycerol 3-phosphate + Octadecanoyl-ACP → ACP + 1,2-dioctadecanoyl-sn-glycerol 3-phosphate  (cytosol)
   Genes: peg_553 or peg_1778 or peg_2853

211. Lysophospholipase L1 (2-acylglycerophosphotidate, n-C18:0) (periplasm), EC 3.1.1.5
   1-octadecanoyl-sn-glycerol 3-phosphate + H2O ⇌ Glycerol-3-phosphate + H+ + ocdca  (cytosol)
   Genes: peg_1414

212. glycerol-3-phosphate acyltransferase (C16:1), EC 2.3.1.15
   Glycerol-3-phosphate + Hexadecenoyl-ACP → ACP + 1-hexadec-9-enoyl-sn-glycerol 3-phosphate  (cytosol)
   Genes: peg_2630 and peg_117

213. 1-hexadec-7-enoyl-sn-glycerol 3-phosphate O-acyltransferase (n-C16:1), EC 2.3.1.51
   1-hexadec-9-enoyl-sn-glycerol 3-phosphate + Hexadecenoyl-ACP → ACP + 1,2-dihexadec-9-enoyl-sn-glycerol 3-phosphate  (cytosol)
   Genes: peg_553 or peg_1778 or peg_2853

214. CDP-diacylglycerol synthetase (n-C16:1), EC 2.7.7.41
   CTP + 1,2-dihexadec-9-enoyl-sn-glycerol 3-phosphate ⇌ PPi + CDP-1,2-dihexadec-9-enoylglycerol  (cytosol)
   Genes: peg_2852 or peg_489

215. Phosphatidylserine syntase (n-C16:1), EC 2.7.8.8
   L-Serine + CDP-1,2-dihexadec-9-enoylglycerol → phosphatidylserine dihexadec-9-enoyl + H+ + CMP  (cytosol)
   Genes: peg_2137

216. Phosphatidylserine decarboxylase (n-C16:1), EC 4.1.1.65
   phosphatidylserine dihexadec-9-enoyl + 2 H+ ⇌ phosphatidylethanolamine dihexadec-9enoyl + CO2  (cytosol)
   Genes: peg_1678

217. Lysophospholipase L1 (2-acylglycerophosphotidate, n-C16:1) (periplasm), EC 3.1.1.5
   H2O + 1-hexadec-9-enoyl-sn-glycerol 3-phosphate ⇌ hexadecenoate + Glycerol-3-phosphate + H+  (cytosol)
   Genes: peg_1414

218. glycerol-3-phosphate acyltransferase (C18:1), EC 2.3.1.15
   Glycerol-3-phosphate + Octadecenoyl-ACP → ACP + 1-octadec-11-enoyl-sn-glycerol 3-phosphate  (cytosol)
   Genes: peg_2630 and peg_117

219. 1-octadec-7-enoyl-sn-glycerol 3-phosphate O-acyltransferase (n-C18:1), EC 2.3.1.51
   1-octadec-11-enoyl-sn-glycerol 3-phosphate + Octadecenoyl-ACP → ACP + 1,2-dioctadec-11-enoyl-sn-glycerol 3-phosphate  (cytosol)
   Genes: peg_553 or peg_1778 or peg_2853

220. CDP-diacylglycerol synthetase (n-C18:1), EC 2.7.7.41
   CTP + 1,2-dioctadec-11-enoyl-sn-glycerol 3-phosphate ⇌ CDP-1,2-dioctadec-11-enoylglycerol + PPi  (cytosol)
   Genes: peg_2852 or peg_489

221. Phosphatidylserine syntase (n-C18:1), EC 2.7.8.8
   L-Serine + CDP-1,2-dioctadec-11-enoylglycerol → phosphatidylserine dioctadec-11-enoyl + H+ + CMP  (cytosol)
   Genes: peg_2137

222. Phosphatidylserine decarboxylase (n-C18:1), EC 4.1.1.65
   phosphatidylserine dioctadec-11-enoyl + 2 H+ ⇌ phosphatidylethanolamine dioctadec-11-enoyl + CO2  (cytosol)
   Genes: peg_1678

223. Lysophospholipase L1 (2-acylglycerophosphotidate, n-C18:1) (periplasm), EC 3.1.1.5
   H2O + 1-octadec-11-enoyl-sn-glycerol 3-phosphate ⇌ Glycerol-3-phosphate + octadecenoate + H+  (cytosol)
   Genes: peg_1414

224. glycerol-3-phosphate acyltransferase (C12:0), EC 2.3.1.15
   Dodecanoyl-ACP + Glycerol-3-phosphate → ACP + 1-dodecanoyl-sn-glycerol 3-phosphate  (cytosol)
   Genes: peg_2630 and peg_117

225. 1-tetradecanoyl-sn-glycerol 3-phosphate O-acyltransferase (n-C12:0), EC 2.3.1.51
   Dodecanoyl-ACP + 1-dodecanoyl-sn-glycerol 3-phosphate → ACP + 1,2-didodecanoyl-sn-glycerol 3-phosphate  (cytosol)
   Genes: peg_553 or peg_1778 or peg_2853

226. CDP-diacylglycerol synthetase (n-C12:0), EC 2.7.7.41
   CTP + 1,2-didodecanoyl-sn-glycerol 3-phosphate ⇌ CDP-1,2-didodecanoylglycerol + PPi  (cytosol)
   Genes: peg_2852 or peg_489

227. Phosphatidylserine syntase (n-C12:0), EC 2.7.8.8
   CDP-1,2-didodecanoylglycerol + L-Serine → phosphatidylserine didodecanoyl + H+ + CMP  (cytosol)
   Genes: peg_2137

228. Phosphatidylserine decarboxylase (n-C12:0), EC 4.1.1.65
   phosphatidylserine didodecanoyl + 2 H+ ⇌ CO2 + phosphatidylethanolamine didodecanoyl  (cytosol)
   Genes: peg_1678

229. glycerol-3-phosphate acyltransferase (C14:1), EC 2.3.1.15
   Tetradecenoyl-ACP + Glycerol-3-phosphate → ACP + 1-tetradec-7-enoyl-sn-glycerol 3-phosphate  (cytosol)
   Genes: peg_2630 and peg_117

230. 1-tetradec-7-enoyl-sn-glycerol 3-phosphate O-acyltransferase (n-C14:1), EC 2.3.1.51
   1-tetradec-7-enoyl-sn-glycerol 3-phosphate + Tetradecenoyl-ACP → 1,2-ditetradec-7-enoyl-sn-glycerol 3-phosphate + ACP  (cytosol)
   Genes: peg_553 or peg_1778 or peg_2853

231. CDP-diacylglycerol synthetase (n-C14:1), EC 2.7.7.41
   1,2-ditetradec-7-enoyl-sn-glycerol 3-phosphate + CTP ⇌ CDP-1,2-ditetradec-7-enoylglycerol + PPi  (cytosol)
   Genes: peg_2852 or peg_489

232. Phosphatidylserine syntase (n-C14:1), EC 2.7.8.8
   L-Serine + CDP-1,2-ditetradec-7-enoylglycerol → H+ + phosphatidylserine ditetradec-7-enoyl + CMP  (cytosol)
   Genes: peg_2137

233. Phosphatidylserine decarboxylase (n-C14:1), EC 4.1.1.65
   2 H+ + phosphatidylserine ditetradec-7-enoyl ⇌ phosphatidylethanolamine ditetradec-7-enoyl + CO2  (cytosol)
   Genes: peg_1678

234. glycerol-3-phosphate acyltransferase (C14:0), EC 2.3.1.15
   Myristoyl-ACP + Glycerol-3-phosphate → ACP + 1-tetradecanoyl-sn-glycerol 3-phosphate  (cytosol)
   Genes: peg_2630 and peg_117

235. glycerol-3-phosphate acyltransferase (C16:0), EC 2.3.1.15
   Palmitoyl-ACP + Glycerol-3-phosphate → 1-hexadecanoyl-sn-glycerol 3-phosphate + ACP  (cytosol)
   Genes: peg_2630 and peg_117

236. 1-hexadecanoyl-sn-glycerol 3-phosphate O-acyltransferase (n-C16:0), EC 2.3.1.51
   Palmitoyl-ACP + 1-hexadecanoyl-sn-glycerol 3-phosphate → ACP + 1,2-dihexadecanoyl-sn-glycerol 3-phosphate  (cytosol)
   Genes: peg_553 or peg_1778 or peg_2853

237. CDP-diacylglycerol synthetase (n-C16:0), EC 2.7.7.41
   CTP + 1,2-dihexadecanoyl-sn-glycerol 3-phosphate ⇌ CDP-1,2-dihexadecanoylglycerol + PPi  (cytosol)
   Genes: peg_2852 or peg_489

238. Phosphatidylserine syntase (n-C16:0), EC 2.7.8.8
   L-Serine + CDP-1,2-dihexadecanoylglycerol → phosphatidylserine dihexadecanoyl + H+ + CMP  (cytosol)
   Genes: peg_2137

239. Phosphatidylserine decarboxylase (n-C16:0), EC 4.1.1.65
   phosphatidylserine dihexadecanoyl + 2 H+ ⇌ phosphatidylethanolamine dihexadecanoyl + CO2  (cytosol)
   Genes: peg_1678

240. palmitoyl-1-acylglycerol-3-phosphate O-acyltransferase, EC 2.3.1.51
   1-hexadecanoyl-sn-glycerol 3-phosphate + Palmitoyl-CoA → CoA + 1,2-dihexadecanoyl-sn-glycerol 3-phosphate  (cytosol)
   Genes: peg_553 or peg_1778 or peg_2853

241. palmitoyl-glycerol-3-phosphate O-acyltransferase, EC 2.3.1.15
   Palmitoyl-CoA + Glycerol-3-phosphate → 1-hexadecanoyl-sn-glycerol 3-phosphate + CoA  (cytosol)
   Genes: peg_2630 and peg_117

242. Lysophospholipase L2 (2-acylglycerophosphotidate, n-C16:1), EC 3.1.1.5
   H2O + 2-hexadec-9-enoyl-sn-glycerol 3-phosphate ⇌ hexadecenoate + Glycerol-3-phosphate + H+  (cytosol)
   Genes: peg_1414

243. Lysophospholipase L2 (2-acylglycerophosphotidate, n-C16:0), EC 3.1.1.5
   2-hexadecanoyl-sn-glycerol 3-phosphate + H2O ⇌ Palmitate + Glycerol-3-phosphate + H+  (cytosol)
   Genes: peg_1414

244. Lysophospholipase L2 (2-acylglycerophosphotidate, n-C18:1), EC 3.1.1.5
   2-octadec-11-enoyl-sn-glycerol 3-phosphate + H2O ⇌ Glycerol-3-phosphate + octadecenoate + H+  (cytosol)
   Genes: peg_1414

245. Lysophospholipase L2 (2-acylglycerophosphotidate, n-C18:0), EC 3.1.1.5
   H2O + 2-octadecanoyl-sn-glycerol 3-phosphate ⇌ Glycerol-3-phosphate + H+ + ocdca  (cytosol)
   Genes: peg_1414

246. Lysophospholipase L2 (2-acylglycerophosphotidate, n-C14:0), EC 3.1.1.5
   2-tetradecanoyl-sn-glycerol 3-phosphate + H2O ⇌ Myristic acid + Glycerol-3-phosphate + H+  (cytosol)
   Genes: peg_1414

247. Lysophospholipase L2 (2-acylglycerophosphotidate, n-C12:0), EC 3.1.1.5
   H2O + 2-dodecanoyl-sn-glycerol 3-phosphate ⇌ ddca + Glycerol-3-phosphate + H+  (cytosol)
   Genes: peg_1414

248. Lysophospholipase L2 (2-acylglycerophosphotidate, n-C14:1), EC 3.1.1.5
   H2O + 2-tetradec-7-enoyl-sn-glycerol 3-phosphate ⇌ Glycerol-3-phosphate + tetradecenoate + H+  (cytosol)
   Genes: peg_1414

249. Lysophospholipase L2 (2-acylglycerophosphoethanolamine, n-C14:1), EC 3.1.1.5
   H2O + 2-Acyl-sn-glycero-3-phosphoethanolamine tetradec-7-enoyl ⇌ Glycerophosphoethanolamine + tetradecenoate + H+  (cytosol)
   Genes: peg_1414

250. Lysophospholipase L2 (2-acylglycerophosphoethanolamine, n-C18:0)
   2-Acyl-sn-glycero-3-phosphoethanolamine (n-C18:0) + H2O ⇌ Glycerophosphoethanolamine + ocdca_C18H35O2 + H+  (cytosol)
   Genes: peg_1414

251. Lysophospholipase L2 (2-acylglycerophosphoethanolamine, n-C12:0), EC 3.1.1.5
   H2O + 2-Acyl-sn-glycero-3-phosphoethanolamine dodecanoyl ⇌ ddca + Glycerophosphoethanolamine + H+  (cytosol)
   Genes: peg_1414

252. Lysophospholipase L2 (2-acylglycerophosphoethanolamine, n-C14:0), EC 3.1.1.5
   H2O + 2-Acyl-sn-glycero-3-phosphoethanolamine tetradecanoyl ⇌ Myristic acid + Glycerophosphoethanolamine + H+  (cytosol)
   Genes: peg_1414

253. Lysophospholipase L2 (2-acylglycerophosphoethanolamine, n-C16:0), EC 3.1.1.5
   H2O + 2-Acyl-sn-glycero-3-phosphoethanolamine (n-C16:0) ⇌ Palmitate + Glycerophosphoethanolamine + H+  (cytosol)
   Genes: peg_1414

254. Lysophospholipase L2 (2-acylglycerophosphoglycerol, n-C16:0), EC 3.1.1.5
   H2O + 2-Acyl-sn-glycero-3-phosphoglycerol hexadecanoyl ⇌ Palmitate + H+ + Glycerophosphoglycerol  (cytosol)
   Genes: peg_1414

255. Lysophospholipase L1 (2-acylglycerophosphoglycerol, n-C16:0) (periplasm), EC 3.1.1.5
   H2O + 1-Acyl-sn-glycero-3-phosphoglycerol hexadecanoyl ⇌ Palmitate + H+ + Glycerophosphoglycerol  (cytosol)
   Genes: peg_1414

256. Lysophospholipase L1 (2-acylglycerophosphoethanolamine, n-C16:0) (periplasm), EC 3.1.1.5
   H2O + 1-Acyl-sn-glycero-3-phosphoethanolamine hexadecanoyl ⇌ Palmitate + Glycerophosphoethanolamine + H+  (cytosol)
   Genes: peg_1414

257. Lysophospholipase L2 (2-acylglycerophosphoethanolamine, n-C18:0), EC 3.1.1.5
   2-Acyl-sn-glycero-3-phosphoethanolamine (n-C18:0) + H2O ⇌ Glycerophosphoethanolamine + H+ + ocdca  (cytosol)
   Genes: peg_1414

258. Lysophospholipase L2 (2-acylglycerophosphoethanolamine, n-C16:1), EC 3.1.1.5
   H2O + 2-Acyl-sn-glycero-3-phosphoethanolamine hexadec-9-enoyl ⇌ hexadecenoate + Glycerophosphoethanolamine + H+  (cytosol)
   Genes: peg_1414

259. Lysophospholipase L2 (2-acylglycerophosphoethanolamine, n-C18:1), EC 3.1.1.5
   2-Acyl-sn-glycero-3-phosphoethanolamine octadec-11-enoyl + H2O ⇌ Glycerophosphoethanolamine + octadecenoate + H+  (cytosol)
   Genes: peg_1414

260. Lysophospholipase L1 (2-acylglycerophosphoethanolamine, n-C14:1) (periplasm), EC 3.1.1.5
   H2O + 1-Acyl-sn-glycero-3-phosphoethanolamine tetradec-7-enoyl ⇌ Glycerophosphoethanolamine + tetradecenoate + H+  (cytosol)
   Genes: peg_1414

261. Lysophospholipase L1 (2-acylglycerophosphoethanolamine, n-C14:0) (periplasm), EC 3.1.1.5
   1-Acyl-sn-glycero-3-phosphoethanolamine tetradecanoyl + H2O ⇌ Myristic acid + Glycerophosphoethanolamine + H+  (cytosol)
   Genes: peg_1414

262. Lysophospholipase L1 (2-acylglycerophosphoethanolamine, n-C16:1) (periplasm), EC 3.1.1.5
   H2O + 1-Acyl-sn-glycero-3-phosphoethanolamine hexadec-9-enoyl ⇌ hexadecenoate + Glycerophosphoethanolamine + H+  (cytosol)
   Genes: peg_1414

263. Lysophospholipase L1 (2-acylglycerophosphoethanolamine, n-C12:0) (periplasm), EC 3.1.1.5
   1-Acyl-sn-glycero-3-phosphoethanolamine dodecanoyl + H2O ⇌ ddca + Glycerophosphoethanolamine + H+  (cytosol)
   Genes: peg_1414

264. Lysophospholipase L1 (2-acylglycerophosphoethanolamine, n-C18:1) (periplasm), EC 3.1.1.5
   H2O + L-2-Lysophosphatidylethanolamine ⇌ Glycerophosphoethanolamine + octadecenoate + H+  (cytosol)
   Genes: peg_1414

265. fatty-acid--CoA ligase (octadecenoate)
   ATP + CoA + octadecenoate + H+ → Octadecenoyl-CoA + PPi + AMP  (cytosol)
   Genes: peg_2120 or peg_586

266. Lysophospholipase L2 (2-acylglycerophosphoglycerol, n-C18:1), EC 3.1.1.5
   H2O + 2-Acyl-sn-glycero-3-phosphoglycerol octadec-11-enoyl ⇌ octadecenoate + H+ + Glycerophosphoglycerol  (cytosol)
   Genes: peg_1414

267. Lysophospholipase L1 (2-acylglycerophosphoglycerol, n-C18:0) (periplasm)
   H2O + 1-Acyl-sn-glycero-3-phosphoglycerol octadecanoyl ⇌ ocdca_C18H35O2 + H+ + Glycerophosphoglycerol  (cytosol)
   Genes: peg_1414

268. Lysophospholipase L2 (2-acylglycerophosphoglycerol, n-C18:0), EC 3.1.1.5
   H2O + 2-Acyl-sn-glycero-3-phosphoglycerol octadecanoyl ⇌ H+ + ocdca + Glycerophosphoglycerol  (cytosol)
   Genes: peg_1414

269. Lysophospholipase L1 (2-acylglycerophosphoglycerol, n-C18:0) (periplasm), EC 3.1.1.5
   H2O + 1-Acyl-sn-glycero-3-phosphoglycerol octadecanoyl ⇌ H+ + ocdca + Glycerophosphoglycerol  (cytosol)
   Genes: peg_1414

270. Lysophospholipase L2 (2-acylglycerophosphoglycerol, n-C16:1), EC 3.1.1.5
   H2O + 2-Acyl-sn-glycero-3-phosphoglycerol hexadec-9-enoyl ⇌ hexadecenoate + H+ + Glycerophosphoglycerol  (cytosol)
   Genes: peg_1414

271. Lysophospholipase L2 (2-acylglycerophosphoglycerol, n-C12:0), EC 3.1.1.5
   H2O + 2-Acyl-sn-glycero-3-phosphoglycerol dodecanoyl ⇌ ddca + H+ + Glycerophosphoglycerol  (cytosol)
   Genes: peg_1414

272. Lysophospholipase L1 (2-acylglycerophosphoglycerol, n-C12:0) (periplasm), EC 3.1.1.5
   H2O + 1-Acyl-sn-glycero-3-phosphoglycerol dodecanoyl ⇌ ddca + H+ + Glycerophosphoglycerol  (cytosol)
   Genes: peg_1414

273. Lysophospholipase L2 (2-acylglycerophosphoglycerol, n-C14:1), EC 3.1.1.5
   H2O + 2-Acyl-sn-glycero-3-phosphoglycerol tetradec-7-enoyl ⇌ tetradecenoate + H+ + Glycerophosphoglycerol  (cytosol)
   Genes: peg_1414

274. Lysophospholipase L2 (2-acylglycerophosphoglycerol, n-C14:0), EC 3.1.1.5
   H2O + 2-Acyl-sn-glycero-3-phosphoglycerol tetradecanoyl ⇌ Myristic acid + H+ + Glycerophosphoglycerol  (cytosol)
   Genes: peg_1414

275. Lysophospholipase L1 (2-acylglycerophosphoglycerol, n-C18:1) (periplasm), EC 3.1.1.5
   H2O + 1-Acyl-sn-glycero-3-phosphoglycerol octadec-11-enoyl ⇌ octadecenoate + H+ + Glycerophosphoglycerol  (cytosol)
   Genes: peg_1414

276. Lysophospholipase L1 (2-acylglycerophosphoglycerol, n-C14:1) (periplasm), EC 3.1.1.5
   1-Acyl-sn-glycero-3-phosphoglycerol tetradec-7-enoyl + H2O ⇌ tetradecenoate + H+ + Glycerophosphoglycerol  (cytosol)
   Genes: peg_1414

277. Lysophospholipase L1 (2-acylglycerophosphoglycerol, n-C14:0) (periplasm), EC 3.1.1.5
   1-Acyl-sn-glycero-3-phosphoglycerol tetradecanoyl + H2O ⇌ Myristic acid + H+ + Glycerophosphoglycerol  (cytosol)
   Genes: peg_1414

278. Lysophospholipase L1 (2-acylglycerophosphoglycerol, n-C16:1) (periplasm), EC 3.1.1.5
   H2O + 1-Acyl-sn-glycero-3-phosphoglycerol hexadec-9-enoyl ⇌ hexadecenoate + H+ + Glycerophosphoglycerol  (cytosol)
   Genes: peg_1414

279. fatty-acid--CoA ligase (hexadecenoate), peroxisomal
   hexadecenoate + ATP + CoA + H+ → Hexadecenoyl-CoA + PPi + AMP  (cytosol)
   Genes: peg_2120 or peg_586

280. rxn00574
   2 H+ + Nitrate → Nitrite + H2O  (cytosol)
   Genes: none (spontaneous)

281. Lysophospholipase L1 (2-acylglycerophosphoethanolamine, n-C18:0) (periplasm)
   H2O + L-2-Lysophosphatidylethanolamine + H+ → Glycerophosphoethanolamine + ocdca_C18H35O2  (cytosol)
   Genes: peg_1414

282. succinate dehyrdogenase
   Ubiquinone-8 + FADH2 → Ubiquinol-8 + FAD  (cytosol)
   Genes: peg_2001 and peg_2004 and peg_2003 and peg_2002

283. anteisopentadecanoyl-lipoteichoic acid synthesis (n=24), linked, N-acetylglucosamine substituted, EC 2.7.8.-
   Anteisopentadecanoyllipoteichoic acid (n=24), linked, unsubstituted + 24 UDP-N-acetylglucosamine ⇌ 24 UDP + Anteisopentadecanoyllipoteichoic acid (n=24), linked, N-acetyl-D-glucosamine  (cytosol)
   Genes: peg_2007

284. isopentadecanoyl-lipoteichoic acid synthesis (n=24), linked, N-acetylglucosamine substituted, EC 2.7.8.-
   24 UDP-N-acetylglucosamine + Isopentadecanoyllipoteichoic acid (n=24), linked, unsubstituted ⇌ Isopentadecanoyllipoteichoic acid (n=24), linked, N-acetyl-D-glucosamine + 24 UDP  (cytosol)
   Genes: peg_2007

285. isotetradecanoyl-lipoteichoic acid synthesis (n=24), linked, N-acetylglucosamine substituted, EC 2.7.8.-
   Isotetradecanoyllipoteichoic acid (n=24), linked, unsubstituted + 24 UDP-N-acetylglucosamine ⇌ 24 UDP + Isotetradecanoyllipoteichoic acid (n=24), linked, N-acetyl-D-glucosamine  (cytosol)
   Genes: peg_2007

286. anteisoheptadecanoyl-lipoteichoic acid synthesis (n=24), linked, N-acetylglucosamine substituted, EC 2.7.8.-
   24 UDP-N-acetylglucosamine + Anteisoheptadecanoyllipoteichoic acid (n=24), linked, unsubstituted ⇌ 24 UDP + Anteisoheptadecanoyllipoteichoic acid (n=24), linked, N-acetyl-D-glucosamine  (cytosol)
   Genes: peg_2007

287. isoheptadecanoyl-lipoteichoic acid synthesis (n=24), linked, N-acetylglucosamine substituted, EC 2.7.8.-
   Isoheptadecanoyllipoteichoic acid (n=24), linked, unsubstituted + 24 UDP-N-acetylglucosamine ⇌ 24 UDP + Isoheptadecanoyllipoteichoic acid (n=24), linked, N-acetyl-D-glucosamine  (cytosol)
   Genes: peg_2007

288. guanylate kinase (GMP:dATP)
   dATP + GMP ⇌ GDP + dADP  (cytosol)
   Genes: peg_528

289. isohexadecanoyl-lipoteichoic acid synthesis (n=24), linked, N-acetylglucosamine substituted, EC 2.7.8.-
   24 UDP-N-acetylglucosamine + Isohexadecanoyllipoteichoic acid (n=24), linked, unsubstituted ⇌ 24 UDP + Isohexadecanoyllipoteichoic acid (n=24), linked, N-acetyl-D-glucosamine  (cytosol)
   Genes: peg_2007

290. stearoyl-lipoteichoic acid synthesis (n=24), linked, N-acetylglucosamine substituted, EC 2.7.8.-
   Stearoyllipoteichoic acid (n=24), linked, unsubstituted + 24 UDP-N-acetylglucosamine ⇌ 24 UDP + Stearoyllipoteichoic acid (n=24), linked, N-acetyl-D-glucosamine  (cytosol)
   Genes: peg_2007

291. myristoyl-lipoteichoic acid synthesis (n=24), linked, N-acetylglucosamine substituted, EC 2.7.8.-
   24 UDP-N-acetylglucosamine + Myristoyllipoteichoic acid (n=24), linked, unsubstituted ⇌ 24 UDP + Myristoyllipoteichoic acid (n=24), linked, N-acetyl-D-glucosamine  (cytosol)
   Genes: peg_2007

292. palmitoyl-lipoteichoic acid synthesis (n=24), linked, N-acetylglucosamine substituted, EC 2.7.8.-
   Palmitoyllipoteichoic acid (n=24), linked, unsubstituted + 24 UDP-N-acetylglucosamine ⇌ 24 UDP + Palmitoyllipoteichoic acid (n=24), linked, N-acetyl-D-glucosamine  (cytosol)
   Genes: peg_2007

293. 3-Hydroxy-2-methylpropanoate:NAD+ oxidoreductase, EC 1.1.1.31
   NAD + 3-Hydroxyisobutyrate ⇌ NADH + 3-Oxo-2-methylpropanoate + H+  (cytosol)
   Genes: peg_587 or peg_2859

294. Dihydrolipoamide:NAD+ oxidoreductase, EC 1.8.1.4
   NAD + Dihydrolipoamide ⇌ NADH + Lipoamide + H+  (cytosol)
   Genes: peg_1030 or peg_2675 or peg_691 or peg_1159 or peg_726

295. PPTT, EC 2.5.1.-, 2.5.1.33
   pendp + Isopentenyldiphosphate → all-trans-Hexaprenyl diphosphate + PPi  (cytosol)
   Genes: peg_2915 or peg_2051 or peg_2480

296. trans-hexaprenyltranstransferase, EC 2.5.1.-, 2.5.1.30
   all-trans-Hexaprenyl diphosphate + Isopentenyldiphosphate → all-trans-Heptaprenyl diphosphate + PPi  (cytosol)
   Genes: peg_2915 or peg_2051 or peg_2480

297. rxn12008, EC 2.5.1.-
   all-trans-Heptaprenyl diphosphate + Isopentenyldiphosphate → Farnesylfarnesylgeraniol + PPi  (cytosol)
   Genes: peg_2915 or peg_2051 or peg_2480

298. Undecaprenyl-diphospho-N-acetylmuramoyl-(N-acetylglucosamine)-, EC 6.3.1.2
   NH3 + ATP + Undecaprenyl-diphospho-N-acetylmuramoyl-(N-acetylglucosamine)-L-alanyl-D-glutamyl-L-lysyl-D-alanyl-D-alanine → ADP + Undecaprenyl-diphospho-N-acetylmuramoyl-(N-acetylglucosamine)-L-alanyl-D-glutaminyl-L-lysyl-D-alanyl-D-alanine + H+ + Phosphate  (cytosol)
   Genes: peg_2516

299. Adenosine 3',5'-bisphosphate 3'(2')-phosphohydrolase, EC 3.1.3.7
   Adenosine 3-5-bisphosphate + H2O → H+ + Phosphate + AMP  (cytosol)
   Genes: peg_1813

300. Undecaprenyl-diphospho-N-acetylmuramoyl-(N-acetylglucosamine)-, EC 6.3.1.2
   Undecaprenyl-diphospho-N-acetylmuramoyl--N-acetylglucosamine-L-ala-D-glu-meso-2-6-diaminopimeloyl-D-ala-D-ala + NH3 + ATP → Undecaprenyl-diphospho-N-acetylmuramoyl-(N-acetylglucosamine)-L-alanyl-D-glutaminyl-meso-2,6-diaminopimeloyl-D-alanyl-D-alanine + ADP + H+ + Phosphate  (cytosol)
   Genes: peg_2516

301. LPS heptose kinase I (LPS core synthesis)
   ATP + heptosyl-heptosyl-kdo2-lipidA ⇌ phospho-heptosyl-heptosyl-kdo2-lipidA + ADP  (cytosol)
   Genes: INITIAL

302. heptosyltransferase III (LPS core synthesis)
   phospho-heptosyl-heptosyl-kdo2-lipidA + ADP-L-glycero-D-manno-heptose ⇌ ADP + heptosyl-phospho-heptosyl-heptosyl-kdo2-lipidA  (cytosol)
   Genes: peg_961

303. LPS heptose kinase II (LPS core synthesis)
   ATP + heptosyl-phospho-heptosyl-heptosyl-kdo2-lipidA ⇌ ADP + phospho-heptosyl-phospho-heptosyl-heptosyl-kdo2-lipidA  (cytosol)
   Genes: INITIAL

304. 3-deoxy-D-manno-octulosonic acid transferase III (LPS core biosynthesis)
   CMP-KDO + phospho-heptosyl-phospho-heptosyl-heptosyl-kdo2-lipidA ⇌ kdo-phospho-heptosyl-phospho-heptosyl-heptosyl-kdo2-lipidA + CMP  (cytosol)
   Genes: INITIAL

305. rhamnosyltransferase I (LPS core biosynthesis)
   dTDP-rhamnose + kdo-phospho-heptosyl-phospho-heptosyl-heptosyl-kdo2-lipidA ⇌ dTDP + inner core oligosaccharide lipid A  (cytosol)
   Genes: INITIAL

306. NAD kinase (dTTP), EC 2.7.1.23
   TTP + NAD ⇌ dTDP + NADP  (cytosol)
   Genes: peg_507

307. glucosyltransferase I (LPS core synthesis)
   UDP-glucose + inner core oligosaccharide lipid A ⇌ glucosyl-inner core oligosaccharide lipid A + UDP  (cytosol)
   Genes: INITIAL

308. galactosyltransferase I (LPS core synthesis)
   glucosyl-inner core oligosaccharide lipid A + UDP-glucose ⇌ galactosyl-glucosyl-inner core oligosaccharide lipid A + UDP  (cytosol)
   Genes: INITIAL

309. glucosyltransferase II (LPS core synthesis)
   galactosyl-glucosyl-inner core oligosaccharide lipid A + UDP-glucose ⇌ glucosyl-galactosyl-glucosyl-inner core oligosaccharide lipid A + UDP  (cytosol)
   Genes: INITIAL

310. glucosyltransferase III (LPS core synthesis)
   glucosyl-galactosyl-glucosyl-inner core oligosaccharide lipid A + UDP-glucose ⇌ UDP + glucosyl-glucosyl-galactosyl-glucosyl-inner core oligosaccharide lipid A  (cytosol)
   Genes: INITIAL

311. heptosyltransferase IV (LPS core synthesis)
   glucosyl-glucosyl-galactosyl-glucosyl-inner core oligosaccharide lipid A + ADP-L-glycero-D-manno-heptose ⇌ ADP + core oligosaccharide lipid A  (cytosol)
   Genes: INITIAL

312. NADPH:protein-disulfide oxidoreductase, EC 1.8.1.8
   Protein dithiol + NADP ⇌ Protein disulfide + H+ + NADPH  (cytosol)
   Genes: peg_239

313. 3-Oxooctodecanoyl-ACP:malonyl-[acyl-carrier-protein] C-acyltransferase (decarboxylating), EC 2.3.1.0
   hexadecanoyl-acp + Malonyl-acyl-carrierprotein- + H+ → 3-Oxooctodecanoyl-ACP + ACP + CO2  (cytosol)
   Genes: peg_2625 and peg_2629

314. 3-Hydroxyoctodecanoyl-ACP:NADP+ oxidoreductase, EC 1.1.1.0
   3-Oxooctodecanoyl-ACP + H+ + NADPH ⇌ 3-Hydroxyoctodecanoyl-ACP + NADP  (cytosol)
   Genes: peg_2627

315. trans-Octodec-2-enoyl-ACP hydro-lyase, EC 4.2.1.0
   3-Hydroxyoctodecanoyl-ACP ⇌ trans-Octodec-2-enoyl-ACP + H2O  (cytosol)
   Genes: peg_493

316. trans-Octodec-2-enoyl-ACP:NAD+ oxidoreductase (A-specific), EC 1.3.1.0
   NADH + trans-Octodec-2-enoyl-ACP + H+ → NAD + Octodecanoyl-ACP  (cytosol)
   Genes: peg_2972

317. rxn04133
   H2O + 5-Hydroxyisourate → (S)(+)-Allantoin_C4H6N4O3 + CO2  (cytosol)
   Genes: none (spontaneous)

318. rxn04132
   H2O + 5-Hydroxyisourate → (R)-Allantoin + CO2  (cytosol)
   Genes: none (spontaneous)

319. NCAIR synthetase and NCAIR mutase
   ATP + AIR + H2CO3 → 5'-Phosphoribosyl-4-carboxy-5-aminoimidazole + ADP + H+ + Phosphate  (cytosol)
   Genes: peg_1927

320. 2-Acetolactate methylmutase, EC 5.4.99.3
   ALCTT ⇌ 2-Oxo-3-hydroxyisovalerate  (cytosol)
   Genes: peg_2138

321. 4a-hydroxytetrahydrobiopterin hydro-lyase, EC 4.2.1.96
   4a-Hydroxytetrahydrobiopterin ⇌ H2O + Dihydrobiopterin  (cytosol)
   Genes: peg_2910

322. MECDPDH
   NADH + H+ + 2-C-methyl-D-erythritol2-4-cyclodiphosphate → H2O + NAD + 1-Hydroxy-2-methyl-2-butenyl 4-diphosphate  (cytosol)
   Genes: peg_2952

323. DNA synthesis
   0.8807 TTP + 0.6692 dGTP + 0.884 dATP + 0.6684 dCTP ⇌ DNA + 3.1023 PPi  (cytosol)
   Genes: peg_2043 or peg_1114 or peg_2621 or peg_96 or peg_1277 or peg_87 or peg_86 or peg_504 or peg_1 or peg_105 or peg_1170 or peg_776 or peg_2 or peg_326 or peg_1928 or peg_1523 or peg_1522 or peg_2721 or peg_2527

324. mRNA synthesis
   0.5853 CTP + 0.7706 ATP + 0.6331 UTP + 0.9496 GTP ⇌ mRNA + 2.9386 PPi  (cytosol)
   Genes: peg_2199 or peg_1571 or peg_1570 or peg_2483 or peg_1333 or peg_1540 or peg_327 or peg_648 or peg_1291 or peg_1849 or peg_2567 or peg_2518 or peg_2747

325. 1L-myo-Inositol-1-phosphate lyase (isomerizing)
   Inositol 1-phosphate ⇌ D-glucose-6-phosphate  (cytosol)
   Genes: peg_1899

326. FACOAL140(ISO), EC 6.2.1.3
   ATP + CoA + fa1 + H+ → fa1coa + PPi + AMP  (cytosol)
   Genes: peg_2120 or peg_586

327. FACOAL150(anteiso), EC 6.2.1.3
   ATP + CoA + fa4 + H+ → fa4coa + PPi + AMP  (cytosol)
   Genes: peg_2120 or peg_586

328. FACOAL150(ISO), EC 6.2.1.3
   ATP + fa3 + CoA + H+ → fa3coa + PPi + AMP  (cytosol)
   Genes: peg_2120 or peg_586

329. FACOAL160(ISO), EC 6.2.1.3
   ATP + fa6 + CoA + H+ → fa6coa + PPi + AMP  (cytosol)
   Genes: peg_2120 or peg_586

330. FACOAL170(anteiso), EC 6.2.1.3
   ATP + CoA + H+ + fa12 → fa12coa + PPi + AMP  (cytosol)
   Genes: peg_2120 or peg_586

331. FACOAL170(ISO), EC 6.2.1.3
   ATP + CoA + H+ + fa11 → PPi + AMP + fa11coa  (cytosol)
   Genes: peg_2120 or peg_586

332. Formylmethanofuran:(NAD) oxidoreductase, EC 1.2.99.5
   Formylmethanofuran + H2O + NAD → NADH + Methanofuran + CO2  (cytosol)
   Genes: peg_99 or peg_101 or peg_102

333. Sulfate adenyltransferase
   Sulfate + ATP + H2O + GTP ⇌ APS + GDP + Phosphate + PPi  (cytosol)
   Genes: peg_1529 and peg_1528

334. APSPTi, EC 1.8.4.10
   trdrd + APS → Sulfite + trdox + AMP  (cytosol)
   Genes: peg_1530

335. acyl-CoA dehydrogenase (tetradecanoyl-CoA)
   NADH + (2E)-Tetradecenoyl-CoA + H+ → Myristoyl-CoA + NAD  (cytosol)
   Genes: peg_2861

336. acyl-CoA dehydrogenase (dodecanoyl-CoA)
   NADH + (2E)-Dodecenoyl-CoA + H+ → NAD + Lauroyl-CoA  (cytosol)
   Genes: peg_2861

337. acyl-CoA dehydrogenase (decanoyl-CoA)
   NADH + (2E)-Decenoyl-CoA + H+ → NAD + Decanoyl-CoA  (cytosol)
   Genes: peg_2861

338. acyl-CoA dehydrogenase (octanoyl-CoA)
   NADH + (2E)-Octenoyl-CoA + H+ → NAD + Octanoyl-CoA  (cytosol)
   Genes: peg_2861

339. (S,S)-Butane-2,3-diol:NAD+ oxidoreductase
   (S,S)-2,3-Butanediol + NAD ⇌ NADH + H+ + (S)-Acetoin  (cytosol)
   Genes: peg_630

340. aminopeptidase
   H2O + gly-pro-L → Glycine + H+ + L-Proline  (cytosol)
   Genes: peg_396 or peg_1013 or peg_1357

341. Ferrocytochrome-c:oxygen oxidoreductase, EC 1.7.2.1, 1.9.3.1
   O2 + 4 Cytochrome c2+ + 4 H+ ⇌ 4 Cytochrome c3+ + 2 H2O  (cytosol)
   Genes: peg_2065 or peg_2064 or peg_2970 or peg_620 or peg_2062 or peg_2969 or peg_621 or peg_622

342. acyl-CoA dehydrogenase (hexadecanoyl-CoA)
   NADH + (2E)-Hexadecenoyl-CoA + H+ → Palmitoyl-CoA + NAD  (cytosol)
   Genes: peg_2861

343. hydrogen peroxide reductase (thioredoxin), EC 1.11.1.-
   trdrd + H2O2 → 2 H2O + trdox  (cytosol)
   Genes: peg_2344

344. 3-Phospho-D-glyceroyl phosphate phosphohydrolase, EC 3.6.1.7
   H2O + 1,3-Bisphospho-D-glycerate → 3-Phosphoglycerate + 2 H+ + Phosphate  (cytosol)
   Genes: peg_992

345. adenylate kinase (Inorganic triphosphate)
   Triphosphate + H+ + AMP ⇌ ADP + PPi  (cytosol)
   Genes: peg_1629

346. Ferredoxin:NADP+ oxidoreductase, EC 1.18.1.2
   Reducedferredoxin + H+ + NADP ⇌ Oxidizedferredoxin + NADPH  (cytosol)
   Genes: peg_677

347. 2-octaprenyl-6-methoxyphenol hydroxylase
   O2 + 2-Octaprenyl-6-methoxyphenol → H2O + 2-Octaprenyl-6-methoxy-1,4-benzoquinone  (cytosol)
   Genes: peg_2285

348. (S)-2-methylbutanoyl-CoA:oxygen 2,3-oxidoreductase, EC 1.3.99.2
   2 2-Methylbutyryl-CoA + O2 → 2 H2O + 2 Tiglyl-CoA  (cytosol)
   Genes: peg_2861

349. Lysophospholipase L1 (2-acylglycerophosphoethanolamine, n-C18:0) (periplasm), EC 3.1.1.5
   H2O + L-2-Lysophosphatidylethanolamine + H+ → Glycerophosphoethanolamine + ocdca  (cytosol)
   Genes: peg_1414

350. (S)-2-Aceto-2-hydroxybutanoate pyruvate-lyase (carboxylating), EC 2.2.1.6
   2-Oxobutyrate + 2-Hydroxyethyl-ThPP ⇌ TPP + 2-Aceto-2-hydroxybutanoate  (cytosol)
   Genes: peg_2139 and peg_2140

351. 2-Acetolactate pyruvate-lyase (carboxylating), EC 2.2.1.6
   TPP + ALCTT ⇌ Pyruvate + 2-Hydroxyethyl-ThPP  (cytosol)
   Genes: peg_2139 and peg_2140

352. cpd00155 phosphorylase
   Glycogen + H+ + Phosphate ⇌ Glucose-1-phosphate + glycogen(n-1)  (cytosol)
   Genes: peg_2681

353. glycogen synthase (ADPGlc), EC 2.4.1.21
   ADPglucose + glycogen(n-1) ⇌ ADP + Glycogen  (cytosol)
   Genes: peg_53 or peg_713

354. Acetyl-CoA:carbon-dioxide ligase (ADP-forming), EC 6.4.1.2
   Acetyl-CoA + Carboxybiotin-carboxyl-carrier protein ⇌ Holo-[carboxylase] + Malonyl-CoA  (cytosol)
   Genes: peg_69 and peg_778

355. biotin-carboxyl-carrier-protein:carbon-dioxide ligase (ADP-forming), EC 6.3.4.14
   ATP + Holo-[carboxylase] + H2CO3 ⇌ ADP + Carboxybiotin-carboxyl-carrier protein + H+ + Phosphate  (cytosol)
   Genes: peg_124 and peg_235 and peg_236